flaviolin dimer and mompain biosynthesis in Streptomyces coelicolor A3(2)
Subsystem of Sco-GEM (hongzhonglu/AlphaGEM), a genome-scale metabolic model of Streptomyces coelicolor A3(2). It holds 5 reactions and 5 genes.
The model file names no subsystems; reactions are grouped by the subsystem or pathway that their identifiers have in BiGG, VMH, KEGG or MetaCyc, so a group may be only a fragment of its pathway.

1. 1,3,6,8-tetrahydroxynaphthalene synthase (THYDNAPS), EC 2.3.1.233
   5 Malonyl-CoA + 5 H+ → 1,3,6,8-naphthalenetetrol + 5 CoA + H2O + 5 CO2  (cytoplasm)
   Genes: rppA [SCO1206] or srsA [SCO7671]

2. 1,3,6,8-tetrahydroxynaphthalene monooxygenase (quinone-forming) (THYDNAPO)
   O2 + 1,3,6,8-naphthalenetetrol → H+ + H2O + flaviolin  (cytoplasm)
   Genes: momA [SCO1208]

3. 3,3'-biflaviolin synthase (rhea_26028_c), EC 1.14.21.7
   2 flaviolin + NADPH + H+ + O2 → 3,3'-biflaviolin + NADP+ + 2 H2O  (cytoplasm)
   Genes: cyp158a1 [SCO6998] or meI [SCO1207]

4. 3,8'-biflaviolin synthase (rhea_26032_c), EC 1.14.21.7
   NADPH + H+ + O2 + 2 flaviolin → 3,8'-biflaviolin + NADP+ + 2 H2O  (cytoplasm)
   Genes: cyp158a1 [SCO6998] or meI [SCO1207]

5. flaviolin monooxygenase (FLAVMO)
   H+ + O2 + NADH + flaviolin → mompain + H2O + NAD+  (cytoplasm)
   Genes: momA [SCO1208]